A KEGG organism pathway
Organism: Lactiplantibacillus plantarum ZJ316 (Prokaryotes > Bacteria > Bacilli > Lactiplantibacillus)
Derived from the reference map by orthology, which does not show that the pathway is active here.

[Reaction sequence 1 (genes listed for only part of it)]
Step 1: GTP => 2,5-Diamino-6-(5-phospho-D-ribosylamino)pyrimidin-4(3H)-one. GTP + 4 H2O <=> Formate + 2,5-Diamino-6-(5-phospho-D-ribosylamino)pyrimidin-4(3H)-one + 2 Orthophosphate (R00425, EC 3.5.4.25). Catalysed by 3,4-dihydroxy 2-butanone 4-phosphate synthase / GTP cyclohydrolase II: ribA (zj316_1481).
Step 2: 2,5-Diamino-6-(5-phospho-D-ribosylamino)pyrimidin-4(3H)-one => Dihydroneopterin phosphate. Reaction R11072. No gene is listed for this step.
Step 3: Dihydroneopterin phosphate => 7,8-Dihydroneopterin. Reaction R04621. No gene is listed for this step.
Step 4: 7,8-Dihydroneopterin => 6-(Hydroxymethyl)-7,8-dihydropterin. 7,8-Dihydroneopterin <=> Glycolaldehyde + 6-(Hydroxymethyl)-7,8-dihydropterin (R03504, EC 4.1.2.25). Catalysed by 7,8-dihydroneopterin aldolase/epimerase/oxygenase: folB (zj316_3135).
Step 5: 6-(Hydroxymethyl)-7,8-dihydropterin => 6-Hydroxymethyl-7,8-dihydropterin diphosphate. ATP + 6-(Hydroxymethyl)-7,8-dihydropterin <=> AMP + 6-Hydroxymethyl-7,8-dihydropterin diphosphate (R03503, EC 2.7.6.3). Catalysed by 2-amino-4-hydroxy-6-hydroxymethyldihydropteridine diphosphokinase: folK (zj316_3134).
Step 6: From the product of step 4: 6-(Hydroxymethyl)-7,8-dihydropterin => Dihydropteroate. 6-(Hydroxymethyl)-7,8-dihydropterin + 4-Aminobenzoate <=> Dihydropteroate + H2O (R03066, EC 2.5.1.15). Catalysed by dihydropteroate synthase: folP (zj316_3130).
Step 7: From the product of step 5: 6-Hydroxymethyl-7,8-dihydropterin diphosphate => Dihydropteroate. 6-Hydroxymethyl-7,8-dihydropterin diphosphate + 4-Aminobenzoate <=> Diphosphate + Dihydropteroate (R03067, EC 2.5.1.15). Catalysed by dihydropteroate synthase: folP.
Step 8: Dihydropteroate => Dihydrofolate. ATP + Dihydropteroate + L-Glutamate <=> ADP + Orthophosphate + Dihydrofolate (R02237, EC 6.3.2.12, 6.3.2.17). Catalysed by dihydrofolate synthase / folylpolyglutamate synthase: folC1 (zj316_2298), folC2 (zj316_3132).
Step 9: Dihydrofolate <=> Tetrahydrofolate. Tetrahydrofolate + NAD+ <=> Dihydrofolate + NADH + H+ (R00936, EC 1.5.1.3). Catalysed by dihydrofolate reductase: dfrA (zj316_1848). Alternatively: Tetrahydrofolate + NADP+ <=> Dihydrofolate + NADPH + H+ (R00939, EC 1.5.1.3). Catalysed by dihydrofolate reductase: dfrA.

[Further reactions]
  7,8-Dihydroneopterin 3'-triphosphate => 6-Carboxy-5,6,7,8-tetrahydropterin. 7,8-Dihydroneopterin 3'-triphosphate + H2O <=> 6-Carboxy-5,6,7,8-tetrahydropterin + Acetaldehyde + Triphosphate (R09959, EC 4.1.2.50). Catalysed by 6-pyruvoyltetrahydropterin/6-carboxytetrahydropterin synthase: zj316_0269.
  7,8-Dihydroneopterin 3'-triphosphate => 6-Pyruvoyltetrahydropterin. 7,8-Dihydroneopterin 3'-triphosphate <=> 6-Pyruvoyltetrahydropterin + Triphosphate (R04286, EC 4.2.3.12). Catalysed by 6-pyruvoyltetrahydropterin/6-carboxytetrahydropterin synthase: zj316_0269.
  7,8-Dihydroneopterin => 7,8-Dihydroxanthopterin. 7,8-Dihydroneopterin + Oxygen <=> 7,8-Dihydroxanthopterin + Formate + Glycolaldehyde (R11037, EC 1.13.11.81). Catalysed by 7,8-dihydroneopterin aldolase/epimerase/oxygenase: folB.
  7,8-Dihydroneopterin <=> 7,8-Dihydromonapterin (R11073, EC 5.1.99.8). Catalysed by 7,8-dihydroneopterin aldolase/epimerase/oxygenase: folB.
  Dihydrofolate <=> Folate. Dihydrofolate + NAD+ <=> Folate + NADH + H+ (R02235, EC 1.5.1.3). Catalysed by dihydrofolate reductase: dfrA.
  Folate => Tetrahydrofolate. Tetrahydrofolate + 2 NAD+ <=> Folate + 2 NADH + 2 H+ (R00937, EC 1.5.1.3). Catalysed by dihydrofolate reductase: dfrA.
  Tetrahydrofolate <=> THF-L-glutamate. ATP + Tetrahydrofolate + L-Glutamate <=> ADP + Orthophosphate + THF-L-glutamate (R00942, EC 6.3.2.17). Catalysed by dihydrofolate synthase / folylpolyglutamate synthase: folC1, folC2.
  Folate => Tetrahydrofolate. Tetrahydrofolate + 2 NADP+ <=> Folate + 2 NADPH + 2 H+ (R00940, EC 1.5.1.3). Catalysed by dihydrofolate reductase: dfrA.
  Dihydrofolate <=> Folate. Dihydrofolate + NADP+ <=> Folate + NADPH + H+ (R02236, EC 1.5.1.3). Catalysed by dihydrofolate reductase: dfrA.
  7,8-Dihydrobiopterin => Tetrahydrobiopterin. Tetrahydrobiopterin + NADP+ <=> 7,8-Dihydrobiopterin + NADPH + H+ (R11765, EC 1.5.1.3). Catalysed by dihydrofolate reductase: dfrA.
  THF-polyglutamate <=> THF-polyglutamate. ATP + THF-polyglutamate(n) + L-Glutamate <=> ADP + Orthophosphate + THF-polyglutamate(n+1) (R04241, EC 6.3.2.17). Catalysed by dihydrofolate synthase / folylpolyglutamate synthase: folC1, folC2.

[Compounds on the reference map, across all species]
GTP; Tetrahydrofolate; 5-Phospho-alpha-D-ribose 1-diphosphate; 4-Hydroxybenzoate; Chorismate; Glycolaldehyde; Dihydrobiopterin; Tetrahydrobiopterin; Dihydrofolate; Folate; 4-Aminobenzoate; Sepiapterin; Dihydropteroate; 5,6,7,8-Tetrahydromethanopterin; 6-(Hydroxymethyl)-7,8-dihydropterin; 2,5-Diamino-6-(5-phospho-D-ribosylamino)pyrimidin-4(3H)-one; Pyrimidodiazepine; 7,8-Dihydrobiopterin; THF-polyglutamate; 6-Pyruvoyltetrahydropterin; 6-Lactoyl-5,6,7,8-tetrahydropterin; 6-Hydroxymethyl-7,8-dihydropterin diphosphate; 7,8-Dihydroneopterin; 7,8-Dihydroneopterin 3'-triphosphate; Formamidopyrimidine nucleoside triphosphate; 2,5-Diaminopyrimidine nucleoside triphosphate; Molybdopterin; Dihydroneopterin phosphate; Neopterin; 7,8-Dihydromethanopterin; 2,5-Diamino-6-(5'-triphosphoryl-3',4'-trihydroxy-2'-oxopentyl)-amino-4-oxopyrimidine; Biopterin; THF-L-glutamate; 4-Amino-4-deoxychorismate; 4a-Hydroxytetrahydrobiopterin; 7-Cyano-7-carbaguanine; 7-Aminomethyl-7-carbaguanine; Molybdoenzyme molybdenum cofactor; Precursor Z; Tetrahydrosarcinapterin; Adenylated molybdopterin; Guanylyl molybdenum cofactor; 6-Carboxy-5,6,7,8-tetrahydropterin; 7-Carboxy-7-carbaguanine; L-threo-Tetrahydrobiopterin; 4-(beta-D-Ribofuranosyl)aniline 5'-phosphate; N-[(7,8-Dihydropterin-6-yl)methyl]-4-(beta-D-ribofuranosyl)aniline 5'-phosphate; 7,8-Dihydroneopterin 2'-phosphate; 7,8-Dihydroneopterin 2',3'-cyclic phosphate; 5,6,7,8-Tetrahydromonapterin; 7,8-Dihydromonapterin; 7,8-Dihydroxanthopterin; 7,8-Dihydromonapterin 3'-triphosphate; 4-(beta-D-Ribofuranosyl)phenol 5'-phosphate; (8S)-3',8-Cyclo-7,8-dihydroguanosine 5'-triphosphate; Cytidylyl molybdenum cofactor; Thio-molybdenum cofactor; 6-(1'-Hydroxy-2'-oxopropyl)-tetrahydropterin

The pathway described above: Folate biosynthesis - Lactiplantibacillus plantarum ZJ316
KEGG pathway lpt00790
Class: Metabolism > Metabolism of cofactors and vitamins

[Related pathways]
  Purine metabolism; Benzoate degradation; Phenylalanine, tyrosine and tryptophan biosynthesis; One carbon pool by folate; Methane metabolism
